AGORA2 Lactobacillus johnsonii DPC 6026: Methionine and cysteine metabolism
Organism: Lactobacillus johnsonii DPC 6026
8 reactions and 8 genes.
Reactions are grouped by the subsystem they have in other AGORA2 strains.

1. S-adenosylhomocysteine nucleosidase reversible, EC 3.2.2.9
   S-Adenosyl-L-homocysteine + H2O <=> Adenine + S-Ribosyl-L-homocysteine  (cytoplasm)
   Genes: 909954.6.peg.1233 and 909954.6.peg.1233

2. S-ribosylhomocysteine cleavage enzyme, EC 4.4.1.21
   S-Ribosyl-L-homocysteine => 4,5-dihydroxy-2,3-pentanedione + L-homocysteine  (cytoplasm)
   Genes: 909954.6.peg.1649

3. Methionine Synthase, EC 2.1.1.13
   5-Methyltetrahydrofolate + L-homocysteine => H+ + L-methionine + 5,6,7,8-Tetrahydrofolate  (cytoplasm)

4. Methionine Adenosyltransferase, EC 2.5.1.6
   ATP + H2O + L-methionine => S-Adenosyl-L-methionine + phosphate + Diphosphate  (cytoplasm)
   Genes: 909954.6.peg.527

5. L-methionine-S-oxide reductase, reversible, EC 1.8.4.13, 1.8.4.14
   L-Methionine Sulfoxide + Reduced thioredoxin <=> H2O + L-methionine + Oxidized thioredoxin  (cytoplasm)
   Genes: 909954.6.peg.897

6. cystathionine b-lyase, EC 4.4.1.8
   L-cystathionine + H2O => L-homocysteine + Ammonium + Pyruvate  (cytoplasm)
   Genes: 909954.3.1299_12.peg

7. Serine acetyltransferase (EC 2.3.1.30)
   Acetyl-CoA + L-serine => O-Acetyl-L-serine + CoA  (cytoplasm)
   Genes: 909954.3.1076_3.peg

8. L-Serine Ammonia-Lyase Ec:4.3.1.17
   L-serine => Ammonium + Pyruvate  (cytoplasm)
   Genes: 909954.6.peg.900 and 909954.6.peg.899